Urea cycle in Salmonella enterica subsp enterica serovar Agona str 18 H 07
Subsystem of AGORA2 Salmonella enterica subsp enterica serovar Agona str 18 H 07, a genome-scale metabolic model of Salmonella enterica subsp enterica serovar Agona str 18 H 07, version 2.01. It holds 8 reactions and 20 genes.

1. N-acetylglutamate synthase, EC 2.3.1.1
   Acetyl-CoA + L-glutamate => N-acetyl-L-glutamate(2-) + Coenzyme A + proton  (cytosol)
   Genes: 1265644.3.187_1.peg
   MetaNetX MNXR30582

2. Acetylornithine deacetylase, reversible, EC 3.5.1.14, 3.5.1.16
   N(2)-acetyl-L-ornithine + Water <=> Acetate + Ornithine  (cytosol)
   Genes: 1265644.3.2204.peg or 1265644.3.3142_10.peg or 1265644.3.952.peg
   MetaNetX MNXR30607

3. Glycine Amidinotransferase, Cytosolic, EC 2.1.4.1
   L-arginine + Glycine <=> guanidinoacetic acid + Ornithine  (cytosol)
   Genes: SA18_RS24275 or SA18_RS14275 or SA18_RS23165 or WP_000130175.1
   MetaNetX MNXR100312

4. ornithine carbamoyltransferase, EC 2.1.3.3
   Carbamoyl phosphate + Ornithine <=> L-citrulline + proton + hydrogenphosphate  (cytosol)
   Genes: 1265644.3.4302_21.peg or 1265644.3.4308_21.peg
   MetaNetX MNXR51003

5. Ornithine Decarboxylase, EC 4.1.1.17
   proton + Ornithine => Carbon dioxide + Putrescine  (cytosol)
   Genes: (WP_000839737.1 or SA18_RS08580 or WP_001292402.1 or SA18_RS19145) or (SA18_RS08095 or WP_000056587.1 or WP_000132306.1 or SA18_RS22335)
   Rhea 22967; KEGG R00670; MetaNetX MNXR102209

6. Spermidine Synthase, EC 2.5.1.16
   S-Adenosylmethioninamine + Putrescine => 5-Methylthioadenosine + proton + Spermidine  (cytosol)
   Genes: SA18_RS25780
   KEGG R01920; MetaNetX MNXR95860

7. N-acetyl-g-glutamyl-phosphate reductase, EC 1.2.1.38
   2-acetamido-5-oxopentanoate + Nicotinamide adenine dinucleotide phosphate + hydrogenphosphate <=> N-acetyl-L-gamma-glutamyl phosphate(3-) + proton + Nicotinamide adenine dinucleotide phosphate - reduced  (cytosol)
   Genes: 1265644.3.3573.peg
   MetaNetX MNXR571

8. L-Glutamate 5-Semialdehyde Dehydratase (Spontaneous)
   L-Glutamate 5-semialdehyde => 1-Pyrroline-5-carboxylate + Water + proton  (cytosol)
   Rhea 28237; KEGG R03314; MetaNetX MNXR99897